EMBL GEMs Caecibacter massiliensis Marseille P2974: Glutamate metabolism
Organism: Caecibacter massiliensis Marseille P2974
5 reactions and 5 genes.
The model file names no subsystems; reactions are grouped by the subsystem or pathway that their identifiers have in BiGG, VMH, KEGG or MetaCyc, so a group may be only a fragment of its pathway.

reaction | equation | compartment | EC | gene rule | PMID
GLUNpp: Glutaminase | L-Glutamine + H2O -> L-Glutamate + Ammonium | periplasm | 6.3.5.5 | WP_075582043.1 | -
GLNS: Glutamine synthetase | ATP + L-Glutamate + Ammonium -> ADP + L-Glutamine + H+ + Phosphate | cytosol | 6.3.1.2 | WP_075582325.1 | -
GLUSy: Glutamate synthase (NADPH) | 2-Oxoglutarate + L-Glutamine + H+ + NADPH -> 2 L-Glutamate + NADP+ | cytosol | 1.4.1.13 | WP_075581592.1 and WP_075581671.1 | -
GLUDxi: Glutamate dehydrogenase  NAD | L-Glutamate + H2O + NAD+ -> 2-Oxoglutarate + H+ + NADH + Ammonium | cytosol | 1.4.1.4 | WP_059075654.1 | -
GLUDy: Glutamate dehydrogenase (NADP) | L-Glutamate + H2O + NADP+ <-> 2-Oxoglutarate + H+ + NADPH + Ammonium | cytosol | 1.4.1.4 | WP_059075654.1 | -